SRR9219989.asm1 (Gibbons-Lab/2021_microbiome_course_data): Terpenoid backbone biosynthesis
Organism: an organism or community that the file does not name
6 reactions and 4 genes.
The model file names no subsystems; reactions are grouped by the subsystem or pathway that their identifiers have in BiGG, VMH, KEGG or MetaCyc, so a group may be only a fragment of its pathway.

- 2-C-methyl-D-erythritol 2,4-cyclodiphosphate + Reduced ferredoxin + H+ ⇌ Oxidized ferredoxin + 1-hydroxy-2-methyl-2-(E)-butenyl 4-diphosphate + H2O in the cytosol. MECDPDH4E, encoded by k141_237_12.
- 1-hydroxy-2-methyl-2-(E)-butenyl 4-diphosphate + H+ + Nicotinamide adenine dinucleotide phosphate - reduced → Dimethylallyl diphosphate + H2O + Nicotinamide adenine dinucleotide phosphate in the cytosol. 1-hydroxy-2-methyl-2-(E)-butenyl 4-diphosphate reductase (dmpp) (EC 1.17.1.2), encoded by k141_4_108.
- 1-hydroxy-2-methyl-2-(E)-butenyl 4-diphosphate + H+ + Nicotinamide adenine dinucleotide phosphate - reduced → H2O + Isopentenyl diphosphate + Nicotinamide adenine dinucleotide phosphate in the cytosol. 1-hydroxy-2-methyl-2-(E)-butenyl 4-diphosphate reductase (ipdp) (EC 1.17.1.2), encoded by k141_4_108.
- Geranylgeranyl diphosphate + Isopentenyl diphosphate → All trans Pentaprenyl diphosphate + Diphosphate in the cytosol. Geranylgeranyltranstransferase (EC 2.5.1.81), encoded by k141_221_113 or k141_45_74.
- Isopentenyl diphosphate + All trans Pentaprenyl diphosphate → All trans Hexaprenyl diphosphate + Diphosphate in the cytosol. Trans pentaprenyltranstransferase (EC 2.5.1.-), encoded by k141_221_113.
- 2-C-methyl-D-erythritol 2,4-cyclodiphosphate + Nicotinamide adenine dinucleotide phosphate - reduced → 1-hydroxy-2-methyl-2-(E)-butenyl 4-diphosphate + H2O + Nicotinamide adenine dinucleotide phosphate in the cytosol. 2C-methyl-D-erythritol 2,4 cyclodiphosphate dehydratase, encoded by k141_237_12.